Phosphatidylglycerophosphatase and protein-tyrosine phosphatase 1 (gene PTPMT1, UniProt Q8WUK0, HMDBP07398, locus 11p11.2); also called PTEN-like phosphatase, Phosphoinositide lipid phosphatase, Protein-tyrosine phosphatase mitochondrial 1 (part 22 of 79)

Organism: Homo sapiens

Pathways:
Cardiolipin Biosynthesis CL(a-13:0/a-25:0/i-14:0/a-25:0) (SMP45083); Cardiolipin Biosynthesis CL(a-13:0/a-25:0/i-14:0/i-12:0) (SMP45084); Cardiolipin Biosynthesis CL(a-13:0/a-25:0/i-14:0/i-13:0) (SMP45085); Cardiolipin Biosynthesis CL(a-13:0/a-25:0/i-14:0/i-14:0) (SMP45086); Cardiolipin Biosynthesis CL(a-13:0/a-25:0/i-14:0/i-15:0) (SMP45087); Cardiolipin Biosynthesis CL(a-13:0/a-25:0/i-14:0/i-16:0) (SMP45088); Cardiolipin Biosynthesis CL(a-13:0/a-25:0/i-14:0/i-17:0) (SMP45089); Cardiolipin Biosynthesis CL(a-13:0/a-25:0/i-14:0/i-18:0) (SMP45090); Cardiolipin Biosynthesis CL(a-13:0/a-25:0/i-14:0/i-19:0) (SMP45091); Cardiolipin Biosynthesis CL(a-13:0/a-25:0/i-14:0/i-20:0) (SMP45092); Cardiolipin Biosynthesis CL(a-13:0/a-25:0/i-14:0/i-21:0) (SMP45093); Cardiolipin Biosynthesis CL(a-13:0/a-25:0/i-14:0/i-22:0) (SMP45094); Cardiolipin Biosynthesis CL(a-13:0/a-25:0/i-14:0/i-24:0) (SMP45095); Cardiolipin Biosynthesis CL(a-13:0/a-25:0/i-15:0/18:2(9Z,11Z)) (SMP45096); Cardiolipin Biosynthesis CL(a-13:0/a-25:0/i-15:0/a-13:0) (SMP45097); Cardiolipin Biosynthesis CL(a-13:0/a-25:0/i-15:0/a-15:0) (SMP45098); Cardiolipin Biosynthesis CL(a-13:0/a-25:0/i-15:0/a-17:0) (SMP45099); Cardiolipin Biosynthesis CL(a-13:0/a-25:0/i-15:0/a-21:0) (SMP45100); Cardiolipin Biosynthesis CL(a-13:0/a-25:0/i-15:0/a-25:0) (SMP45101); Cardiolipin Biosynthesis CL(a-13:0/a-25:0/i-15:0/i-12:0) (SMP45102); Cardiolipin Biosynthesis CL(a-13:0/a-25:0/i-15:0/i-13:0) (SMP45103); Cardiolipin Biosynthesis CL(a-13:0/a-25:0/i-15:0/i-14:0) (SMP45104); Cardiolipin Biosynthesis CL(a-13:0/a-25:0/i-15:0/i-15:0) (SMP45105); Cardiolipin Biosynthesis CL(a-13:0/a-25:0/i-15:0/i-16:0) (SMP45106); Cardiolipin Biosynthesis CL(a-13:0/a-25:0/i-15:0/i-17:0) (SMP45107); Cardiolipin Biosynthesis CL(a-13:0/a-25:0/i-15:0/i-18:0) (SMP45108); Cardiolipin Biosynthesis CL(a-13:0/a-25:0/i-15:0/i-19:0) (SMP45109); Cardiolipin Biosynthesis CL(a-13:0/a-25:0/i-15:0/i-20:0) (SMP45110); Cardiolipin Biosynthesis CL(a-13:0/a-25:0/i-15:0/i-21:0) (SMP45111); Cardiolipin Biosynthesis CL(a-13:0/a-25:0/i-15:0/i-22:0) (SMP45112); Cardiolipin Biosynthesis CL(a-13:0/a-25:0/i-15:0/i-24:0) (SMP45113); Cardiolipin Biosynthesis CL(a-13:0/a-25:0/i-16:0/18:2(9Z,11Z)) (SMP45114); Cardiolipin Biosynthesis CL(a-13:0/a-25:0/i-16:0/a-13:0) (SMP45115); Cardiolipin Biosynthesis CL(a-13:0/a-25:0/i-16:0/a-15:0) (SMP45116); Cardiolipin Biosynthesis CL(a-13:0/a-25:0/i-16:0/a-17:0) (SMP45117); Cardiolipin Biosynthesis CL(a-13:0/a-25:0/i-16:0/a-21:0) (SMP45118); Cardiolipin Biosynthesis CL(a-13:0/a-25:0/i-16:0/a-25:0) (SMP45119); Cardiolipin Biosynthesis CL(a-13:0/a-25:0/i-16:0/i-12:0) (SMP45120); Cardiolipin Biosynthesis CL(a-13:0/a-25:0/i-16:0/i-13:0) (SMP45121); Cardiolipin Biosynthesis CL(a-13:0/a-25:0/i-16:0/i-14:0) (SMP45122); Cardiolipin Biosynthesis CL(a-13:0/a-25:0/i-16:0/i-15:0) (SMP45123); Cardiolipin Biosynthesis CL(a-13:0/a-25:0/i-16:0/i-16:0) (SMP45124); Cardiolipin Biosynthesis CL(a-13:0/a-25:0/i-16:0/i-17:0) (SMP45125); Cardiolipin Biosynthesis CL(a-13:0/a-25:0/i-16:0/i-18:0) (SMP45126); Cardiolipin Biosynthesis CL(a-13:0/a-25:0/i-16:0/i-19:0) (SMP45127); Cardiolipin Biosynthesis CL(a-13:0/a-25:0/i-16:0/i-20:0) (SMP45128); Cardiolipin Biosynthesis CL(a-13:0/a-25:0/i-16:0/i-21:0) (SMP45129); Cardiolipin Biosynthesis CL(a-13:0/a-25:0/i-16:0/i-22:0) (SMP45130); Cardiolipin Biosynthesis CL(a-13:0/a-25:0/i-16:0/i-24:0) (SMP45131); Cardiolipin Biosynthesis CL(a-13:0/a-25:0/i-17:0/18:2(9Z,11Z)) (SMP45132); Cardiolipin Biosynthesis CL(a-13:0/a-25:0/i-17:0/a-13:0) (SMP45133); Cardiolipin Biosynthesis CL(a-13:0/a-25:0/i-17:0/a-15:0) (SMP45134); Cardiolipin Biosynthesis CL(a-13:0/a-25:0/i-17:0/a-17:0) (SMP45135); Cardiolipin Biosynthesis CL(a-13:0/a-25:0/i-17:0/a-21:0) (SMP45136); Cardiolipin Biosynthesis CL(a-13:0/a-25:0/i-17:0/a-25:0) (SMP45137); Cardiolipin Biosynthesis CL(a-13:0/a-25:0/i-17:0/i-12:0) (SMP45138); Cardiolipin Biosynthesis CL(a-13:0/a-25:0/i-17:0/i-13:0) (SMP45139); Cardiolipin Biosynthesis CL(a-13:0/a-25:0/i-17:0/i-14:0) (SMP45140); Cardiolipin Biosynthesis CL(a-13:0/a-25:0/i-17:0/i-15:0) (SMP45141); Cardiolipin Biosynthesis CL(a-13:0/a-25:0/i-17:0/i-16:0) (SMP45142); Cardiolipin Biosynthesis CL(a-13:0/a-25:0/i-17:0/i-17:0) (SMP45143); Cardiolipin Biosynthesis CL(a-13:0/a-25:0/i-17:0/i-18:0) (SMP45144); Cardiolipin Biosynthesis CL(a-13:0/a-25:0/i-17:0/i-19:0) (SMP45145); Cardiolipin Biosynthesis CL(a-13:0/a-25:0/i-17:0/i-20:0) (SMP45146); Cardiolipin Biosynthesis CL(a-13:0/a-25:0/i-17:0/i-21:0) (SMP45147); Cardiolipin Biosynthesis CL(a-13:0/a-25:0/i-17:0/i-22:0) (SMP45148); Cardiolipin Biosynthesis CL(a-13:0/a-25:0/i-17:0/i-24:0) (SMP45149); Cardiolipin Biosynthesis CL(a-13:0/a-25:0/i-18:0/18:2(9Z,11Z)) (SMP45150); Cardiolipin Biosynthesis CL(a-13:0/a-25:0/i-18:0/a-13:0) (SMP45151); Cardiolipin Biosynthesis CL(a-13:0/a-25:0/i-18:0/a-15:0) (SMP45152); Cardiolipin Biosynthesis CL(a-13:0/a-25:0/i-18:0/a-17:0) (SMP45153); Cardiolipin Biosynthesis CL(a-13:0/a-25:0/i-18:0/a-21:0) (SMP45154); Cardiolipin Biosynthesis CL(a-13:0/a-25:0/i-18:0/a-25:0) (SMP45155); Cardiolipin Biosynthesis CL(a-13:0/a-25:0/i-18:0/i-12:0) (SMP45156); Cardiolipin Biosynthesis CL(a-13:0/a-25:0/i-18:0/i-13:0) (SMP45157); Cardiolipin Biosynthesis CL(a-13:0/a-25:0/i-18:0/i-14:0) (SMP45158); Cardiolipin Biosynthesis CL(a-13:0/a-25:0/i-18:0/i-15:0) (SMP45159); Cardiolipin Biosynthesis CL(a-13:0/a-25:0/i-18:0/i-16:0) (SMP45160); Cardiolipin Biosynthesis CL(a-13:0/a-25:0/i-18:0/i-17:0) (SMP45161); Cardiolipin Biosynthesis CL(a-13:0/a-25:0/i-18:0/i-18:0) (SMP45162); Cardiolipin Biosynthesis CL(a-13:0/a-25:0/i-18:0/i-19:0) (SMP45163); Cardiolipin Biosynthesis CL(a-13:0/a-25:0/i-18:0/i-20:0) (SMP45164); Cardiolipin Biosynthesis CL(a-13:0/a-25:0/i-18:0/i-21:0) (SMP45165); Cardiolipin Biosynthesis CL(a-13:0/a-25:0/i-18:0/i-22:0) (SMP45166); Cardiolipin Biosynthesis CL(a-13:0/a-25:0/i-18:0/i-24:0) (SMP45167); Cardiolipin Biosynthesis CL(a-13:0/a-25:0/i-19:0/18:2(9Z,11Z)) (SMP45168); Cardiolipin Biosynthesis CL(a-13:0/a-25:0/i-19:0/a-13:0) (SMP45169); Cardiolipin Biosynthesis CL(a-13:0/a-25:0/i-19:0/a-15:0) (SMP45170); Cardiolipin Biosynthesis CL(a-13:0/a-25:0/i-19:0/a-17:0) (SMP45171); Cardiolipin Biosynthesis CL(a-13:0/a-25:0/i-19:0/a-21:0) (SMP45172); Cardiolipin Biosynthesis CL(a-13:0/a-25:0/i-19:0/a-25:0) (SMP45173); Cardiolipin Biosynthesis CL(a-13:0/a-25:0/i-19:0/i-12:0) (SMP45174); Cardiolipin Biosynthesis CL(a-13:0/a-25:0/i-19:0/i-13:0) (SMP45175); Cardiolipin Biosynthesis CL(a-13:0/a-25:0/i-19:0/i-14:0) (SMP45176); Cardiolipin Biosynthesis CL(a-13:0/a-25:0/i-19:0/i-15:0) (SMP45177); Cardiolipin Biosynthesis CL(a-13:0/a-25:0/i-19:0/i-16:0) (SMP45178); Cardiolipin Biosynthesis CL(a-13:0/a-25:0/i-19:0/i-17:0) (SMP45179); Cardiolipin Biosynthesis CL(a-13:0/a-25:0/i-19:0/i-18:0) (SMP45180); Cardiolipin Biosynthesis CL(a-13:0/a-25:0/i-19:0/i-19:0) (SMP45181); Cardiolipin Biosynthesis CL(a-13:0/a-25:0/i-19:0/i-20:0) (SMP45182); Cardiolipin Biosynthesis CL(a-13:0/a-25:0/i-19:0/i-21:0) (SMP45183); Cardiolipin Biosynthesis CL(a-13:0/a-25:0/i-19:0/i-22:0) (SMP45184); Cardiolipin Biosynthesis CL(a-13:0/a-25:0/i-19:0/i-24:0) (SMP45185); Cardiolipin Biosynthesis CL(a-13:0/a-25:0/i-20:0/18:2(9Z,11Z)) (SMP45186); Cardiolipin Biosynthesis CL(a-13:0/a-25:0/i-20:0/a-13:0) (SMP45187); Cardiolipin Biosynthesis CL(a-13:0/a-25:0/i-20:0/a-15:0) (SMP45188); Cardiolipin Biosynthesis CL(a-13:0/a-25:0/i-20:0/a-17:0) (SMP45189); Cardiolipin Biosynthesis CL(a-13:0/a-25:0/i-20:0/a-21:0) (SMP45190); Cardiolipin Biosynthesis CL(a-13:0/a-25:0/i-20:0/a-25:0) (SMP45191); Cardiolipin Biosynthesis CL(a-13:0/a-25:0/i-20:0/i-12:0) (SMP45192); Cardiolipin Biosynthesis CL(a-13:0/a-25:0/i-20:0/i-13:0) (SMP45193); Cardiolipin Biosynthesis CL(a-13:0/a-25:0/i-20:0/i-14:0) (SMP45194); Cardiolipin Biosynthesis CL(a-13:0/a-25:0/i-20:0/i-15:0) (SMP45195); Cardiolipin Biosynthesis CL(a-13:0/a-25:0/i-20:0/i-16:0) (SMP45196); Cardiolipin Biosynthesis CL(a-13:0/a-25:0/i-20:0/i-17:0) (SMP45197); Cardiolipin Biosynthesis CL(a-13:0/a-25:0/i-20:0/i-18:0) (SMP45198); Cardiolipin Biosynthesis CL(a-13:0/a-25:0/i-20:0/i-19:0) (SMP45199); Cardiolipin Biosynthesis CL(a-13:0/a-25:0/i-20:0/i-20:0) (SMP45200); Cardiolipin Biosynthesis CL(a-13:0/a-25:0/i-20:0/i-21:0) (SMP45201); Cardiolipin Biosynthesis CL(a-13:0/a-25:0/i-20:0/i-22:0) (SMP45202); Cardiolipin Biosynthesis CL(a-13:0/a-25:0/i-20:0/i-24:0) (SMP45203); Cardiolipin Biosynthesis CL(a-13:0/a-25:0/i-21:0/18:2(9Z,11Z)) (SMP45204); Cardiolipin Biosynthesis CL(a-13:0/a-25:0/i-21:0/a-13:0) (SMP45205); Cardiolipin Biosynthesis CL(a-13:0/a-25:0/i-21:0/a-15:0) (SMP45206); Cardiolipin Biosynthesis CL(a-13:0/a-25:0/i-21:0/a-17:0) (SMP45207); Cardiolipin Biosynthesis CL(a-13:0/a-25:0/i-21:0/a-21:0) (SMP45208); Cardiolipin Biosynthesis CL(a-13:0/a-25:0/i-21:0/a-25:0) (SMP45209); Cardiolipin Biosynthesis CL(a-13:0/a-25:0/i-21:0/i-12:0) (SMP45210); Cardiolipin Biosynthesis CL(a-13:0/a-25:0/i-21:0/i-13:0) (SMP45211); Cardiolipin Biosynthesis CL(a-13:0/a-25:0/i-21:0/i-14:0) (SMP45212); Cardiolipin Biosynthesis CL(a-13:0/a-25:0/i-21:0/i-15:0) (SMP45213); Cardiolipin Biosynthesis CL(a-13:0/a-25:0/i-21:0/i-16:0) (SMP45214); Cardiolipin Biosynthesis CL(a-13:0/a-25:0/i-21:0/i-17:0) (SMP45215); Cardiolipin Biosynthesis CL(a-13:0/a-25:0/i-21:0/i-18:0) (SMP45216); Cardiolipin Biosynthesis CL(a-13:0/a-25:0/i-21:0/i-19:0) (SMP45217); Cardiolipin Biosynthesis CL(a-13:0/a-25:0/i-21:0/i-20:0) (SMP45218); Cardiolipin Biosynthesis CL(a-13:0/a-25:0/i-21:0/i-21:0) (SMP45219); Cardiolipin Biosynthesis CL(a-13:0/a-25:0/i-21:0/i-22:0) (SMP45220); Cardiolipin Biosynthesis CL(a-13:0/a-25:0/i-21:0/i-24:0) (SMP45221); Cardiolipin Biosynthesis CL(a-13:0/a-25:0/i-22:0/18:2(9Z,11Z)) (SMP45222); Cardiolipin Biosynthesis CL(a-13:0/a-25:0/i-22:0/a-13:0) (SMP45223); Cardiolipin Biosynthesis CL(a-13:0/a-25:0/i-22:0/a-15:0) (SMP45224); Cardiolipin Biosynthesis CL(a-13:0/a-25:0/i-22:0/a-17:0) (SMP45225); Cardiolipin Biosynthesis CL(a-13:0/a-25:0/i-22:0/a-21:0) (SMP45226); Cardiolipin Biosynthesis CL(a-13:0/a-25:0/i-22:0/a-25:0) (SMP45227); Cardiolipin Biosynthesis CL(a-13:0/a-25:0/i-22:0/i-12:0) (SMP45228); Cardiolipin Biosynthesis CL(a-13:0/a-25:0/i-22:0/i-13:0) (SMP45229); Cardiolipin Biosynthesis CL(a-13:0/a-25:0/i-22:0/i-14:0) (SMP45230); Cardiolipin Biosynthesis CL(a-13:0/a-25:0/i-22:0/i-15:0) (SMP45231); Cardiolipin Biosynthesis CL(a-13:0/a-25:0/i-22:0/i-16:0) (SMP45232); Cardiolipin Biosynthesis CL(a-13:0/a-25:0/i-22:0/i-17:0) (SMP45233); Cardiolipin Biosynthesis CL(a-13:0/a-25:0/i-22:0/i-18:0) (SMP45234); Cardiolipin Biosynthesis CL(a-13:0/a-25:0/i-22:0/i-19:0) (SMP45235); Cardiolipin Biosynthesis CL(a-13:0/a-25:0/i-22:0/i-20:0) (SMP45236); Cardiolipin Biosynthesis CL(a-13:0/a-25:0/i-22:0/i-21:0) (SMP45237); Cardiolipin Biosynthesis CL(a-13:0/a-25:0/i-22:0/i-22:0) (SMP45238); Cardiolipin Biosynthesis CL(a-13:0/a-25:0/i-22:0/i-24:0) (SMP45239); Cardiolipin Biosynthesis CL(a-13:0/a-25:0/i-24:0/18:2(9Z,11Z)) (SMP45240); Cardiolipin Biosynthesis CL(a-13:0/a-25:0/i-24:0/a-13:0) (SMP45241); Cardiolipin Biosynthesis CL(a-13:0/a-25:0/i-24:0/a-15:0) (SMP45242); Cardiolipin Biosynthesis CL(a-13:0/a-25:0/i-24:0/a-17:0) (SMP45243); Cardiolipin Biosynthesis CL(a-13:0/a-25:0/i-24:0/a-21:0) (SMP45244); Cardiolipin Biosynthesis CL(a-13:0/a-25:0/i-24:0/a-25:0) (SMP45245); Cardiolipin Biosynthesis CL(a-13:0/a-25:0/i-24:0/i-12:0) (SMP45246); Cardiolipin Biosynthesis CL(a-13:0/a-25:0/i-24:0/i-13:0) (SMP45247); Cardiolipin Biosynthesis CL(a-13:0/a-25:0/i-24:0/i-14:0) (SMP45248); Cardiolipin Biosynthesis CL(a-13:0/a-25:0/i-24:0/i-15:0) (SMP45249); Cardiolipin Biosynthesis CL(a-13:0/a-25:0/i-24:0/i-16:0) (SMP45250); Cardiolipin Biosynthesis CL(a-13:0/a-25:0/i-24:0/i-17:0) (SMP45251); Cardiolipin Biosynthesis CL(a-13:0/a-25:0/i-24:0/i-18:0) (SMP45252); Cardiolipin Biosynthesis CL(a-13:0/a-25:0/i-24:0/i-19:0) (SMP45253); Cardiolipin Biosynthesis CL(a-13:0/a-25:0/i-24:0/i-20:0) (SMP45254); Cardiolipin Biosynthesis CL(a-13:0/a-25:0/i-24:0/i-21:0) (SMP45255); Cardiolipin Biosynthesis CL(a-13:0/a-25:0/i-24:0/i-22:0) (SMP45256); Cardiolipin Biosynthesis CL(a-13:0/a-25:0/i-24:0/i-24:0) (SMP45257); Cardiolipin Biosynthesis CL(a-13:0/i-12:0/18:2(9Z,11Z)/18:2(9Z,11Z)) (SMP45258); Cardiolipin Biosynthesis CL(a-13:0/i-12:0/18:2(9Z,11Z)/a-13:0) (SMP45259); Cardiolipin Biosynthesis CL(a-13:0/i-12:0/18:2(9Z,11Z)/a-15:0) (SMP45260); Cardiolipin Biosynthesis CL(a-13:0/i-12:0/18:2(9Z,11Z)/a-17:0) (SMP45261); Cardiolipin Biosynthesis CL(a-13:0/i-12:0/18:2(9Z,11Z)/a-21:0) (SMP45262); Cardiolipin Biosynthesis CL(a-13:0/i-12:0/18:2(9Z,11Z)/a-25:0) (SMP45263); Cardiolipin Biosynthesis CL(a-13:0/i-12:0/18:2(9Z,11Z)/i-12:0) (SMP45264); Cardiolipin Biosynthesis CL(a-13:0/i-12:0/18:2(9Z,11Z)/i-13:0) (SMP45265); Cardiolipin Biosynthesis CL(a-13:0/i-12:0/18:2(9Z,11Z)/i-14:0) (SMP45266); Cardiolipin Biosynthesis CL(a-13:0/i-12:0/18:2(9Z,11Z)/i-15:0) (SMP45267); Cardiolipin Biosynthesis CL(a-13:0/i-12:0/18:2(9Z,11Z)/i-16:0) (SMP45268); Cardiolipin Biosynthesis CL(a-13:0/i-12:0/18:2(9Z,11Z)/i-17:0) (SMP45269); Cardiolipin Biosynthesis CL(a-13:0/i-12:0/18:2(9Z,11Z)/i-18:0) (SMP45270); Cardiolipin Biosynthesis CL(a-13:0/i-12:0/18:2(9Z,11Z)/i-19:0) (SMP45271); Cardiolipin Biosynthesis CL(a-13:0/i-12:0/18:2(9Z,11Z)/i-20:0) (SMP45272); Cardiolipin Biosynthesis CL(a-13:0/i-12:0/18:2(9Z,11Z)/i-21:0) (SMP45273); Cardiolipin Biosynthesis CL(a-13:0/i-12:0/18:2(9Z,11Z)/i-22:0) (SMP45274); Cardiolipin Biosynthesis CL(a-13:0/i-12:0/18:2(9Z,11Z)/i-24:0) (SMP45275); Cardiolipin Biosynthesis CL(a-13:0/i-12:0/a-13:0/a-13:0) (SMP45276); Cardiolipin Biosynthesis CL(a-13:0/i-12:0/a-13:0/a-15:0) (SMP45277); Cardiolipin Biosynthesis CL(a-13:0/i-12:0/a-13:0/a-17:0) (SMP45278); Cardiolipin Biosynthesis CL(a-13:0/i-12:0/a-13:0/a-21:0) (SMP45279); Cardiolipin Biosynthesis CL(a-13:0/i-12:0/a-13:0/a-25:0) (SMP45280); Cardiolipin Biosynthesis CL(a-13:0/i-12:0/a-13:0/i-12:0) (SMP45281); Cardiolipin Biosynthesis CL(a-13:0/i-12:0/a-13:0/i-13:0) (SMP45282); Cardiolipin Biosynthesis CL(a-13:0/i-12:0/a-13:0/i-14:0) (SMP45283); Cardiolipin Biosynthesis CL(a-13:0/i-12:0/a-13:0/i-15:0) (SMP45284); Cardiolipin Biosynthesis CL(a-13:0/i-12:0/a-13:0/i-16:0) (SMP45285); Cardiolipin Biosynthesis CL(a-13:0/i-12:0/a-13:0/i-17:0) (SMP45286); Cardiolipin Biosynthesis CL(a-13:0/i-12:0/a-13:0/i-18:0) (SMP45287); Cardiolipin Biosynthesis CL(a-13:0/i-12:0/a-13:0/i-19:0) (SMP45288); Cardiolipin Biosynthesis CL(a-13:0/i-12:0/a-13:0/i-20:0) (SMP45289); Cardiolipin Biosynthesis CL(a-13:0/i-12:0/a-13:0/i-21:0) (SMP45290); Cardiolipin Biosynthesis CL(a-13:0/i-12:0/a-13:0/i-22:0) (SMP45291); Cardiolipin Biosynthesis CL(a-13:0/i-12:0/a-13:0/i-24:0) (SMP45292); Cardiolipin Biosynthesis CL(a-13:0/i-12:0/a-15:0/18:2(9Z,11Z)) (SMP45293); Cardiolipin Biosynthesis CL(a-13:0/i-12:0/a-15:0/a-13:0) (SMP45294); Cardiolipin Biosynthesis CL(a-13:0/i-12:0/a-15:0/a-15:0) (SMP45295); Cardiolipin Biosynthesis CL(a-13:0/i-12:0/a-15:0/a-17:0) (SMP45296); Cardiolipin Biosynthesis CL(a-13:0/i-12:0/a-15:0/a-21:0) (SMP45297); Cardiolipin Biosynthesis CL(a-13:0/i-12:0/a-15:0/a-25:0) (SMP45298); Cardiolipin Biosynthesis CL(a-13:0/i-12:0/a-15:0/i-12:0) (SMP63447); Cardiolipin Biosynthesis CL(a-13:0/i-12:0/a-15:0/i-13:0) (SMP45300); Cardiolipin Biosynthesis CL(a-13:0/i-12:0/a-15:0/i-14:0) (SMP45301); Cardiolipin Biosynthesis CL(a-13:0/i-12:0/a-15:0/i-15:0) (SMP45302); Cardiolipin Biosynthesis CL(a-13:0/i-12:0/a-15:0/i-16:0) (SMP45303); Cardiolipin Biosynthesis CL(a-13:0/i-12:0/a-15:0/i-17:0) (SMP45304); Cardiolipin Biosynthesis CL(a-13:0/i-12:0/a-15:0/i-18:0) (SMP45305); Cardiolipin Biosynthesis CL(a-13:0/i-12:0/a-15:0/i-19:0) (SMP45306); Cardiolipin Biosynthesis CL(a-13:0/i-12:0/a-15:0/i-20:0) (SMP45307); Cardiolipin Biosynthesis CL(a-13:0/i-12:0/a-15:0/i-21:0) (SMP45308); Cardiolipin Biosynthesis CL(a-13:0/i-12:0/a-15:0/i-22:0) (SMP45309); Cardiolipin Biosynthesis CL(a-13:0/i-12:0/a-15:0/i-24:0) (SMP45310); Cardiolipin Biosynthesis CL(a-13:0/i-12:0/a-17:0/18:2(9Z,11Z)) (SMP45311); Cardiolipin Biosynthesis CL(a-13:0/i-12:0/a-17:0/a-13:0) (SMP45312); Cardiolipin Biosynthesis CL(a-13:0/i-12:0/a-17:0/a-15:0) (SMP45313); Cardiolipin Biosynthesis CL(a-13:0/i-12:0/a-17:0/a-17:0) (SMP45314); Cardiolipin Biosynthesis CL(a-13:0/i-12:0/a-17:0/a-21:0) (SMP45315); Cardiolipin Biosynthesis CL(a-13:0/i-12:0/a-17:0/a-25:0) (SMP45316); Cardiolipin Biosynthesis CL(a-13:0/i-12:0/a-17:0/i-12:0) (SMP45317); Cardiolipin Biosynthesis CL(a-13:0/i-12:0/a-17:0/i-13:0) (SMP45318); Cardiolipin Biosynthesis CL(a-13:0/i-12:0/a-17:0/i-14:0) (SMP45319); Cardiolipin Biosynthesis CL(a-13:0/i-12:0/a-17:0/i-15:0) (SMP45320); Cardiolipin Biosynthesis CL(a-13:0/i-12:0/a-17:0/i-16:0) (SMP45321); Cardiolipin Biosynthesis CL(a-13:0/i-12:0/a-17:0/i-17:0) (SMP45322); Cardiolipin Biosynthesis CL(a-13:0/i-12:0/a-17:0/i-18:0) (SMP45323); Cardiolipin Biosynthesis CL(a-13:0/i-12:0/a-17:0/i-19:0) (SMP45324); Cardiolipin Biosynthesis CL(a-13:0/i-12:0/a-17:0/i-20:0) (SMP45325); Cardiolipin Biosynthesis CL(a-13:0/i-12:0/a-17:0/i-21:0) (SMP45326); Cardiolipin Biosynthesis CL(a-13:0/i-12:0/a-17:0/i-22:0) (SMP45327); Cardiolipin Biosynthesis CL(a-13:0/i-12:0/a-17:0/i-24:0) (SMP45328); Cardiolipin Biosynthesis CL(a-13:0/i-12:0/a-21:0/18:2(9Z,11Z)) (SMP45329); Cardiolipin Biosynthesis CL(a-13:0/i-12:0/a-21:0/a-13:0) (SMP45330); Cardiolipin Biosynthesis CL(a-13:0/i-12:0/a-21:0/a-15:0) (SMP45331); Cardiolipin Biosynthesis CL(a-13:0/i-12:0/a-21:0/a-17:0) (SMP45332); Cardiolipin Biosynthesis CL(a-13:0/i-12:0/a-21:0/a-21:0) (SMP45333); Cardiolipin Biosynthesis CL(a-13:0/i-12:0/a-21:0/a-25:0) (SMP45334); Cardiolipin Biosynthesis CL(a-13:0/i-12:0/a-21:0/i-12:0) (SMP45335); Cardiolipin Biosynthesis CL(a-13:0/i-12:0/a-21:0/i-13:0) (SMP45336); Cardiolipin Biosynthesis CL(a-13:0/i-12:0/a-21:0/i-14:0) (SMP45337); Cardiolipin Biosynthesis CL(a-13:0/i-12:0/a-21:0/i-15:0) (SMP45338); Cardiolipin Biosynthesis CL(a-13:0/i-12:0/a-21:0/i-16:0) (SMP45339); Cardiolipin Biosynthesis CL(a-13:0/i-12:0/a-21:0/i-17:0) (SMP45340); Cardiolipin Biosynthesis CL(a-13:0/i-12:0/a-21:0/i-19:0) (SMP45341); Cardiolipin Biosynthesis CL(a-13:0/i-12:0/a-21:0/i-20:0) (SMP45342); Cardiolipin Biosynthesis CL(a-13:0/i-12:0/a-21:0/i-21:0) (SMP45343); Cardiolipin Biosynthesis CL(a-13:0/i-12:0/a-21:0/i-22:0) (SMP45344); Cardiolipin Biosynthesis CL(a-13:0/i-12:0/a-21:0/i-24:0) (SMP45345); Cardiolipin Biosynthesis CL(a-13:0/i-12:0/a-25:0/18:2(9Z,11Z)) (SMP45346); Cardiolipin Biosynthesis CL(a-13:0/i-12:0/a-25:0/a-13:0) (SMP45347); Cardiolipin Biosynthesis CL(a-13:0/i-12:0/a-25:0/a-15:0) (SMP45348); Cardiolipin Biosynthesis CL(a-13:0/i-12:0/a-25:0/a-17:0) (SMP45349); Cardiolipin Biosynthesis CL(a-13:0/i-12:0/a-25:0/a-21:0) (SMP45350); Cardiolipin Biosynthesis CL(a-13:0/i-12:0/a-25:0/a-25:0) (SMP45351); Cardiolipin Biosynthesis CL(a-13:0/i-12:0/a-25:0/i-12:0) (SMP45352); Cardiolipin Biosynthesis CL(a-13:0/i-12:0/a-25:0/i-13:0) (SMP45353); Cardiolipin Biosynthesis CL(a-13:0/i-12:0/a-25:0/i-14:0) (SMP45354); Cardiolipin Biosynthesis CL(a-13:0/i-12:0/a-25:0/i-15:0) (SMP45355); Cardiolipin Biosynthesis CL(a-13:0/i-12:0/a-25:0/i-16:0) (SMP45356); Cardiolipin Biosynthesis CL(a-13:0/i-12:0/a-25:0/i-17:0) (SMP45357); Cardiolipin Biosynthesis CL(a-13:0/i-12:0/a-25:0/i-18:0) (SMP45358); Cardiolipin Biosynthesis CL(a-13:0/i-12:0/a-25:0/i-19:0) (SMP45359); Cardiolipin Biosynthesis CL(a-13:0/i-12:0/a-25:0/i-20:0) (SMP45360); Cardiolipin Biosynthesis CL(a-13:0/i-12:0/a-25:0/i-21:0) (SMP45361); Cardiolipin Biosynthesis CL(a-13:0/i-12:0/a-25:0/i-22:0) (SMP45362); Cardiolipin Biosynthesis CL(a-13:0/i-12:0/a-25:0/i-24:0) (SMP45363); Cardiolipin Biosynthesis CL(a-13:0/i-12:0/i-12:0/18:2(9Z,11Z)) (SMP45364); Cardiolipin Biosynthesis CL(a-13:0/i-12:0/i-12:0/a-13:0) (SMP45365); Cardiolipin Biosynthesis CL(a-13:0/i-12:0/i-12:0/a-15:0) (SMP45366); Cardiolipin Biosynthesis CL(a-13:0/i-12:0/i-12:0/a-17:0) (SMP45367); Cardiolipin Biosynthesis CL(a-13:0/i-12:0/i-12:0/a-21:0) (SMP45368); Cardiolipin Biosynthesis CL(a-13:0/i-12:0/i-12:0/a-25:0) (SMP45369); Cardiolipin Biosynthesis CL(a-13:0/i-12:0/i-12:0/i-12:0) (SMP45370); Cardiolipin Biosynthesis CL(a-13:0/i-12:0/i-12:0/i-13:0) (SMP45371); Cardiolipin Biosynthesis CL(a-13:0/i-12:0/i-12:0/i-14:0) (SMP45372); Cardiolipin Biosynthesis CL(a-13:0/i-12:0/i-12:0/i-15:0) (SMP45373); Cardiolipin Biosynthesis CL(a-13:0/i-12:0/i-12:0/i-16:0) (SMP45374); Cardiolipin Biosynthesis CL(a-13:0/i-12:0/i-12:0/i-17:0) (SMP45375); Cardiolipin Biosynthesis CL(a-13:0/i-12:0/i-12:0/i-18:0) (SMP45376); Cardiolipin Biosynthesis CL(a-13:0/i-12:0/i-12:0/i-19:0) (SMP45377); Cardiolipin Biosynthesis CL(a-13:0/i-12:0/i-12:0/i-20:0) (SMP45378); Cardiolipin Biosynthesis CL(a-13:0/i-12:0/i-12:0/i-21:0) (SMP45379); Cardiolipin Biosynthesis CL(a-13:0/i-12:0/i-12:0/i-22:0) (SMP45380); Cardiolipin Biosynthesis CL(a-13:0/i-12:0/i-12:0/i-24:0) (SMP45381); Cardiolipin Biosynthesis CL(a-13:0/i-12:0/i-13:0/18:2(9Z,11Z)) (SMP45382); Cardiolipin Biosynthesis CL(a-13:0/i-12:0/i-13:0/a-13:0) (SMP45383); Cardiolipin Biosynthesis CL(a-13:0/i-12:0/i-13:0/a-15:0) (SMP45384); Cardiolipin Biosynthesis CL(a-13:0/i-12:0/i-13:0/a-17:0) (SMP45385); Cardiolipin Biosynthesis CL(a-13:0/i-12:0/i-13:0/a-21:0) (SMP45386); Cardiolipin Biosynthesis CL(a-13:0/i-12:0/i-13:0/a-25:0) (SMP45387); Cardiolipin Biosynthesis CL(a-13:0/i-12:0/i-13:0/i-12:0) (SMP45388); Cardiolipin Biosynthesis CL(a-13:0/i-12:0/i-13:0/i-13:0) (SMP45389); Cardiolipin Biosynthesis CL(a-13:0/i-12:0/i-13:0/i-14:0) (SMP45390); Cardiolipin Biosynthesis CL(a-13:0/i-12:0/i-13:0/i-15:0) (SMP45391); Cardiolipin Biosynthesis CL(a-13:0/i-12:0/i-13:0/i-16:0) (SMP45392); Cardiolipin Biosynthesis CL(a-13:0/i-12:0/i-13:0/i-17:0) (SMP45393); Cardiolipin Biosynthesis CL(a-13:0/i-12:0/i-13:0/i-18:0) (SMP45394); Cardiolipin Biosynthesis CL(a-13:0/i-12:0/i-13:0/i-19:0) (SMP45395); Cardiolipin Biosynthesis CL(a-13:0/i-12:0/i-13:0/i-20:0) (SMP45396); Cardiolipin Biosynthesis CL(a-13:0/i-12:0/i-13:0/i-21:0) (SMP45397); Cardiolipin Biosynthesis CL(a-13:0/i-12:0/i-13:0/i-22:0) (SMP45398); Cardiolipin Biosynthesis CL(a-13:0/i-12:0/i-13:0/i-24:0) (SMP45399); Cardiolipin Biosynthesis CL(a-13:0/i-12:0/i-14:0/18:2(9Z,11Z)) (SMP45400); Cardiolipin Biosynthesis CL(a-13:0/i-12:0/i-14:0/a-13:0) (SMP45401); Cardiolipin Biosynthesis CL(a-13:0/i-12:0/i-14:0/a-15:0) (SMP45402)